Cholesterol metabolism in Homo sapiens
Subsystem of Generic genome-scale metabolic model of Homo sapiens (jyryu3161/troppo), a genome-scale metabolic model of Homo sapiens. It holds 35 reactions and 21 genes.

1. HMR_1457, EC 2.5.1.1, 2.5.1.10, 2.5.1.29
   dimethylallyl-PP + isopentenyl-pPP => geranyl-PP + PPi  (cytosol)
   Genes: GGPS1 or FDPS
   Evidence: PMID 10026212, 9741684, 16684881, 11108725, 12121718, 17180682, 7295734, 8119922, 8188698
   KEGG R01658; MetaNetX MNXR97512

2. HMR_1460, EC 2.5.1.1, 2.5.1.10, 2.5.1.29
   geranyl-PP + isopentenyl-pPP => farnesyl-PP + PPi  (cytosol)
   Genes: GGPS1 or FDPS
   Evidence: PMID 10026212, 9741684, 16684881, 11108725, 12121718, 17180682, 7295734, 8119922, 8188698
   KEGG R02003; MetaNetX MNXR99634

3. C-4 Sterol Methyl Oxidase (4, 4-Dimethylzymosterol) (C4STMO1r), EC 4.2.1.17
   3 H+ + 3 NADPH + 3 O2 + 14-demethyllanosterol => 4 H2O + 3 NADP+ + 4alpha-carboxy-4beta-methyl-5alpha-cholesta-8,24-dien-3beta-ol  (endoplasmic reticulum)
   Genes: MSMO1
   MetaNetX MNXR94990

4. C-3 Sterol Dehydrogenase (4-Methylzymosterol) (C3STDH1Pr)
   NADP+ + 4alpha-carboxy-4beta-methyl-5alpha-cholesta-8,24-dien-3beta-ol => CO2 + H+ + NADPH + 3-keto-4-methylzymosterol  (endoplasmic reticulum)
   Genes: NSDHL
   Evidence: PMID 10710235, 14506130
   MetaNetX MNXR95038

5. C-4 Methyl Sterol Oxidase (C4STMO2Pr)
   NADP+ + O2 + 3-keto-4-methylzymosterol => CO2 + H+ + NADPH + Zymosterol Intermediate 2  (endoplasmic reticulum)
   Genes: NSDHL
   MetaNetX MNXR96419

6. C-3 Sterol Keto Reductase (Zymosterol) (C3STKR2r), EC 4.2.1.17
   H+ + NADPH + Zymosterol Intermediate 2 => NADP+ + zymosterol  (endoplasmic reticulum)
   Genes: HSD17B4
   Evidence: PMID 12829805
   MetaNetX MNXR96413

7. 3-Beta-Hydroxysteroid-Delta (8), Delta (7)-Isomerase (EBP1r), EC 5.3.3.5
   zymosterol => 5alpha-cholesta-7,24-dien-3beta-ol  (endoplasmic reticulum)
   Genes: EBP
   Evidence: PMID 10391219
   MetaNetX MNXR96689

8. Lathosterol Oxidase (LSTO1r), EC 1.3.3.2
   H+ + NADPH + O2 + 5alpha-cholesta-7,24-dien-3beta-ol => 2 H2O + NADP+ + 7-dehydrodesmosterol  (endoplasmic reticulum)
   Genes: SC5D
   Evidence: PMID 10344195
   MetaNetX MNXR101244

9. 7-Dehydrocholesterol Reductase (DHCR71r), EC 1.3.1.21
   H+ + NADPH + 7-dehydrodesmosterol => NADP+ + desmosterol  (endoplasmic reticulum)
   Genes: DHCR7
   Evidence: PMID 9465114
   MetaNetX MNXR97383

10. 24-Dehydrocholesterol Reductase [Precursor] (DHCR243r), EC 2.3.1.42
   FADH2 + desmosterol => cholesterol + FAD  (endoplasmic reticulum)
   Genes: DHCR24
   Evidence: PMID 17984220, 19520779, 19520780
   MetaNetX MNXR97382

11. Lanosterol D24-Reductase (r0783), EC 1.3.1.72
   NADP+ + lathosterol <=> H+ + NADPH + 5alpha-cholesta-7,24-dien-3beta-ol  (endoplasmic reticulum)
   Genes: DHCR24
   Evidence: PMID 7946524
   MetaNetX MNXR96690

12. Delta24-Sterol Reductase (r1380), EC 1.3.1.72
   H+ + NADPH + zymosterol <=> NADP+ + cholestenol  (endoplasmic reticulum)
   Genes: DHCR24
   Evidence: PMID 12162789, 9291139, 9638657
   MetaNetX MNXR105284

13. 3-Beta-Hydroxysteroid-Delta (8), Delta (7)-Isomerase (EBP2r), EC 5.3.3.5
   cholestenol => lathosterol  (endoplasmic reticulum)
   Genes: EBP
   Evidence: PMID 10391219
   MetaNetX MNXR96687

14. 5Alpha-Cholest-7-En-3Beta-Ol Delta7-Delta8-Isomerase (r1381), EC 5.3.3.5
   lathosterol <=> cholestenol  (endoplasmic reticulum)
   Genes: EBP
   Evidence: PMID 12133002, 4475632, 5810070

15. C-4 Methyl Sterol Oxidase (C4STMO2r)
   NAD+ + O2 + 3-keto-4-methylzymosterol => CO2 + H+ + NADH + Zymosterol Intermediate 2  (endoplasmic reticulum)
   Genes: MSMO1 or NSDHL
   MetaNetX MNXR96420

16. C-3 Sterol Dehydrogenase (4-Methylzymosterol) (C3STDH1r), EC 5.3.3.1
   NAD+ + 4alpha-carboxy-4beta-methyl-5alpha-cholesta-8,24-dien-3beta-ol => CO2 + H+ + NADH + 3-keto-4-methylzymosterol  (endoplasmic reticulum)
   Genes: NSDHL
   Evidence: PMID 12829805
   MetaNetX MNXR96410

17. Hydroxymethylglutaryl Coenzyme A Lyase (HMGLx), EC 4.1.3.4
   HMG-CoA => acetyl-CoA + acetoacetate  (peroxisome)
   Genes: HMGCL
   Evidence: PMID 11111079
   MetaNetX MNXR100662

18. Cytochrome P450 Lanosterol 14-Alpha-Demethylase (NADP) (LNS14DM), EC 1.14.14.1
   2 H+ + lanosterol + 3 NADPH + 3 O2 => 4,4-dimethyl-5alpha-cholesta-8,14,24-trien-3beta-ol + formate + 4 H2O + 3 NADP+  (cytosol)
   Genes: CYP4F8
   Evidence: PMID 10405341
   MetaNetX MNXR101115

19. Mevalonate Kinase (ATP) (MEVK1x), EC 2.7.1.36
   (R)-mevalonate + ATP => ADP + H+ + (R)-5-phosphomevalonate  (peroxisome)
   Genes: MVK
   Evidence: PMID 11111079
   MetaNetX MNXR101495

20. Phosphomevalonate Kinase (PMEVKx), EC 2.7.4.2
   ATP + (R)-5-phosphomevalonate => ADP + (R)-5-diphosphomevalonate  (peroxisome)
   Genes: PMVK
   Evidence: PMID 11111079
   MetaNetX MNXR103043

21. Diphosphomevalonate Decarboxylase (DPMVDx), EC 4.1.1.33
   ATP + (R)-5-diphosphomevalonate => ADP + CO2 + isopentenyl-pPP + Pi  (peroxisome)
   Genes: MVD
   Evidence: PMID 8188698
   MetaNetX MNXR97776

22. Dimethylallyltranstransferase (DMATTx), EC 2.5.1.1
   isopentenyl-pPP + dimethylallyl-PP => PPi + geranyl-PP  (peroxisome)
   Genes: FDPS
   Evidence: PMID 8188698
   MetaNetX MNXR97512

23. Geranyltranstransferase (GRTTx), EC 2.5.1.10
   isopentenyl-pPP + geranyl-PP => PPi + farnesyl-PP  (peroxisome)
   Genes: FDPS
   Evidence: PMID 8188698
   MetaNetX MNXR99634

24. Isopentenyl-Diphosphate D-Isomerase (IPDDIx), EC 5.3.3.2
   isopentenyl-pPP <=> dimethylallyl-PP  (peroxisome)
   Genes: IDI1 or IDI2
   Evidence: PMID 11111079
   MetaNetX MNXR100796

25. Squalene Synthase (SQLSr), EC 2.5.1.21
   H+ + NADPH + 2 farnesyl-PP => NADP+ + 2 PPi + squalene  (endoplasmic reticulum)
   Genes: FDFT1
   Evidence: PMID 1318747
   MetaNetX MNXR104529

26. Squalene Epoxidase, Endoplasmic Reticular (NADP) (SQLEr), EC 1.14.99.7
   H+ + NADPH + O2 + squalene => H2O + NADP+ + squalene 2,3-oxide  (endoplasmic reticulum)
   Genes: SQLE
   Evidence: PMID 1964954
   MetaNetX MNXR104447

27. Lanosterol Synthase (LNSTLSr), EC 5.4.99.7
   squalene 2,3-oxide => lanosterol  (endoplasmic reticulum)
   Genes: LSS
   Evidence: PMID 17925399, 17925400, 18830876, 18830877
   MetaNetX MNXR101117

28. Lanosterol, NADPH:Oxygen Oxidoreductase (14-Methyl Cleaving) (r0781), EC 1.14.13.70
   2 H+ + 3 NADPH + 3 O2 + lanosterol => formate + 4 H2O + 3 NADP+ + 4,4-dimethyl-5alpha-cholesta-8,14,24-trien-3beta-ol  (endoplasmic reticulum)
   Genes: CYP51A1
   Evidence: PMID 11969204, 7946524
   MetaNetX MNXR101115

29. 4, 4-Dimethyl-5A-Cholesta-8, 24-Dien-3B-Ol:NADP+ D14-Oxidoreductase (r0780), EC 1.3.1.70
   NADP+ + 14-demethyllanosterol <=> H+ + NADPH + 4,4-dimethyl-5alpha-cholesta-8,14,24-trien-3beta-ol  (endoplasmic reticulum)
   Genes: TM7SF2
   Evidence: PMID 11969204, 7946524

30. Presqualene Diphosphate:Farnesyl-Diphosphate Farnesyltransferase (r0575), EC 2.5.1.21
   H+ + NADPH + presqualene-PP <=> NADP+ + PPi + squalene  (endoplasmic reticulum)
   Genes: FDFT1
   Evidence: PMID 10449533, 1527001, 7864626, 8509416

31. Farnesyl-Diphosphate:Farnesyl-Diphosphate Farnesyltransferase (r0170), EC 2.5.1.21
   2 farnesyl-PP <=> PPi + presqualene-PP  (endoplasmic reticulum)
   Genes: FDFT1
   Evidence: PMID 11108725, 1527001, 17180682, 7864626, 8509416

32. Methylsterol Monooxygenase (r1134), EC 1.14.13.72
   H+ + NADPH + 2 O2 + 14-demethyllanosterol => 2 H2O + NADP+ + 4alpha-carboxy-4beta-methyl-5alpha-cholesta-8,24-dien-3beta-ol  (endoplasmic reticulum)
   Evidence: PMID 14653780, 6299366, 7430141

33. RE3180C
   3 24,25-dihydrolanosterol + CO2 <=> 2 H2O + 3 4,4-Dimethylcholesta-8(9),14-Dien-3Beta-Ol + 4 One Carbon Unit  (cytosol)
   Evidence: PMID 11111101

34. Delta14-Sterol Reductase (RE3134C), EC 1.3.1.70
   H+ + NADPH + 4,4-Dimethylcholesta-8(9),14-Dien-3Beta-Ol <=> 4,4-dimethyl-5alpha-cholesta-8-en-3-beta-ol + NADP+  (cytosol)
   Genes: TM7SF2
   Evidence: PMID 11111101

35. Formation of Mevalonate-Lactone (MVLACc)
   (R)-mevalonate + H+ => H2O + Mevalonate-Lactone  (cytosol)
   Evidence: PMID 11522061